A KEGG organism pathway
Organism: Enterococcus faecalis 7L76 (Prokaryotes > Bacteria > Bacilli > Enterococcus)
Genes are placed on KEGG's reference pathway by orthology. The organism may not use every step.

Reactions
- Primary alcohol <=> Aldehyde. Primary alcohol + NAD+ <=> Aldehyde + NADH + H+ (R00623, EC 1.1.1.1). Catalysed by alcohol dehydrogenase: ENT_01630; acetaldehyde dehydrogenase / alcohol dehydrogenase: ENT_21890.
- Aldehyde <=> Fatty acid. Aldehyde + NAD+ + H2O <=> Fatty acid + NADH + H+ (R00631, EC 1.2.1.3). Catalysed by aldehyde dehydrogenase (NAD+): ENT_03190.

The pathway described above: Fatty acid degradation - Enterococcus faecalis 7L76
KEGG pathway ene00071
Class: Metabolism > Lipid metabolism
